Glyoxylate and dicarboxylate metabolism - Chryseobacterium sp. Y16C
KEGG pathway chrt00630
Organism: Chryseobacterium sp. Y16C (Prokaryotes > Bacteria > Bacteroidota > Chryseobacterium)
Genes are placed on KEGG's reference pathway by orthology. The organism may not use every step.
Only part of this genome's gene assignments is listed here.
Class: Metabolism > Carbohydrate metabolism

[Glyoxylate cycle (module M00012, complete in this genome)]
(1) Acetyl-CoA + Oxaloacetate <=> Citrate. Reaction R00351.
(2) Citrate <=> cis-Aconitate. Citrate <=> cis-Aconitate + H2O (R01325, EC 4.2.1.3). Catalysed by aconitate hydratase 2 / 2-methylisocitrate dehydratase: MKS83_16425.
(3) cis-Aconitate <=> Isocitrate. Isocitrate <=> cis-Aconitate + H2O (R01900, EC 4.2.1.3). Catalysed by aconitate hydratase 2 / 2-methylisocitrate dehydratase: MKS83_16425.
(4) Isocitrate => Glyoxylate. Isocitrate <=> Succinate + Glyoxylate (R00479, EC 4.1.3.1). Catalysed by isocitrate/methylisocitrate lyase: aceA (MKS83_09415).
(5) Acetyl-CoA + Glyoxylate <=> (S)-Malate. (S)-Malate + CoA <=> Acetyl-CoA + H2O + Glyoxylate (R00472, EC 2.3.3.9). Catalysed by malate synthase: aceB (MKS83_09420).
(6) (S)-Malate <=> Oxaloacetate. Reaction R00342.

[Further reactions]
  Acetyl-CoA => Acetoacetyl-CoA. 2 Acetyl-CoA <=> CoA + Acetoacetyl-CoA (R00238, EC 2.3.1.9). Catalysed by acetyl-CoA C-acetyltransferase: MKS83_03575.
  (2S)-Ethylmalonyl-CoA <=> (2R)-Ethylmalonyl-CoA (R09979, EC 5.1.99.1). Catalysed by methylmalonyl-CoA/ethylmalonyl-CoA epimerase: mce (MKS83_17320).
  (S)-Methylmalonyl-CoA => (R)-Methylmalonyl-CoA. (R)-Methylmalonyl-CoA <=> (S)-Methylmalonyl-CoA (R02765, EC 5.1.99.1). Catalysed by methylmalonyl-CoA/ethylmalonyl-CoA epimerase: mce.
  Hydrogen peroxide => Oxygen. 2 Hydrogen peroxide <=> Oxygen + 2 H2O (R00009, EC 1.11.1.6). Catalysed by catalase: MKS83_16495.
  Glycine => Ammonia. Glycine + Tetrahydrofolate + NAD+ <=> 5,10-Methylenetetrahydrofolate + Ammonia + CO2 + NADH + H+ (R01221, EC 1.4.1.27). Catalysed by glycine cleavage system P protein (glycine dehydrogenase): gcvP (MKS83_04370); dihydrolipoyl dehydrogenase: lpdA (MKS83_01255), lpdA (MKS83_03755), lpdA (MKS83_07105); glycine cleavage system T protein (aminomethyltransferase): gcvT (MKS83_06300), gcvT (MKS83_22155).
  Acetate => Acetyl-CoA. ATP + Acetate + CoA <=> AMP + Diphosphate + Acetyl-CoA (R00235, EC 6.2.1.1). Catalysed by acetyl-CoA synthetase: acs (MKS83_00350).

[Modules complete in this genome]
  Glyoxylate cycle (M00012)
  Glycine cleavage system (M00621)
